Vitamin B6 metabolism in Escherichia coli E1167
Subsystem of AGORA2 Escherichia coli E1167, a genome-scale metabolic model of Escherichia coli E1167, version 2.01. It holds 15 reactions and 19 genes.

reaction | equation | compartment | EC | gene rule | PMID
E4PD: Erythrose 4-phosphate dehydrogenase | D-Erythrose 4-phosphate + H2O + NAD+ ⇌ 4-Phospho-D-erythronate + 2 H+ + NADH | cytosol | 1.2.1.72 | 656372.3.2512.peg | -
PERD: Erythronate 4-phosphate (4per) dehydrogenase | 4-Phospho-D-erythronate + NAD+ ⇌ H+ + NADH + 2-Oxo-3-hydroxy-4-phosphobutanoate | cytosol | 1.1.1.290 | 656372.3.2172_3.peg | -
OHPBAT: O-Phospho-4-hydroxy-L-threonine:2-oxoglutarate aminotransferase | L-glutamate + 2-Oxo-3-hydroxy-4-phosphobutanoate ⇌ 2-Oxoglutarate + O-Phospho-4-hydroxy-L-threonine | cytosol | 2.6.1.52 | 656372.3.3044.peg | -
4HTHRS: 4-Hydroxy-L-threonine synthase | H2O + O-Phospho-4-hydroxy-L-threonine → 4-Hydroxy-L-threonine + phosphate | cytosol | 4.2.3.1 | ERBG_RS14820 or WP_000781063.1 | -
PHTHRDH: NAD-dependent threonine 4-phosphate dehydrogenase | NAD+ + O-Phospho-4-hydroxy-L-threonine ⇌ 2-Amino-3-oxo-4-phosphonooxybutyrate + H+ + NADH | cytosol | 1.1.1.262 | 656372.3.1718_6.peg | -
AMOPBHL: 4-hydroxythreonine-4-phosphate dehydrogenase | 2-Amino-3-oxo-4-phosphonooxybutyrate + H+ → 3-Amino-2-oxopropyl phosphate + CO2 | cytosol | 1.1.1.262 | WP_000241259.1 or ERBG_RS14600 | -
PDX5PSYN: pyridoxine 5-phosphate synthase | 3-Amino-2-oxopropyl phosphate + 1-deoxy-D-xylulose 5-phosphate → 2 H2O + H+ + Pyridoxine 5-phosphate + phosphate | cytosol | 2.6.99.2 | 656372.3.1894.peg | -
PDX5PO: Pyridoxine 5-Phosphate Oxidase | O2 + Pyridoxine 5-phosphate → Hydrogen peroxide + Pyridoxal 5-phosphate | cytosol | 1.4.3.5 | 656372.3.849.peg | -
PYDXPP: Pyridoxal 5-Phosphate Phosphatase | H2O + Pyridoxal 5-phosphate → phosphate + Pyridoxal | cytosol | 3.1.3.74 | 656372.3.3944_16.peg | -
PYDXK: Pyridoxal Kinase | ATP + Pyridoxal → ADP + H+ + Pyridoxal 5-phosphate | cytosol | 2.7.1.35 | 656372.3.2039_11.peg or 656372.3.847_11.peg | -
PDX5PO2: pyridoxine 5-phosphate oxidase (anaerboic | NAD+ + Pyridoxine 5-phosphate → H+ + NADH + Pyridoxal 5-phosphate | cytosol | 1.4.3.5 | - | -
POTOR: 4-(phosphonooxy)threonine:NAD oxidoreductase | NAD+ + O-Phospho-4-hydroxy-L-threonine ⇌ 3-Amino-2-oxopropyl phosphate + CO2 + NADH | cytosol | - | ERBG_RS14600 or WP_000241259.1 | -
PYDAMK: Pyridoxamine Kinase | ATP + Pyridoxamine → ADP + H+ + Pyridoxamine 5-phosphate | cytosol | 2.7.1.35 | (ERBG_RS18755 or WP_000789751.1 or ERBG_RS13080) or (ERBG_RS14825 or WP_000241660.1) | -
PYAM5POr: Pyridoxamine 5-Phosphate Oxidase | H2O + O2 + Pyridoxamine 5-phosphate → Hydrogen peroxide + Ammonium + Pyridoxal 5-phosphate | cytosol | 1.4.3.5 | ERBG_RS18745 | -
PYDXNK: Pyridoxine Kinase | ATP + Pyridoxine → ADP + H+ + Pyridoxine 5-phosphate | cytosol | 2.7.1.35 | (ERBG_RS18755 or WP_000789751.1 or ERBG_RS13080) or (ERBG_RS14825 or WP_000241660.1) | -

Genes: ERBG_RS14820, WP_000781063.1, WP_000241259.1, ERBG_RS14600, 656372.3.2512.peg, 656372.3.3044.peg, 656372.3.849.peg, 656372.3.1894.peg, 656372.3.2172_3.peg, 656372.3.1718_6.peg, ERBG_RS18745, ERBG_RS18755, WP_000789751.1, ERBG_RS13080, ERBG_RS14825, WP_000241660.1, 656372.3.2039_11.peg, 656372.3.847_11.peg, 656372.3.3944_16.peg